One subsystem of 525309.3 (emmamglass/ProbioticsAndWomensHealth), a genome-scale metabolic model of Limosilactobacillus antri DSM 16041: 9 reactions and 4 genes.
The model file names no subsystems; reactions are grouped by the subsystem or pathway that their identifiers have in BiGG, VMH, KEGG or MetaCyc, so a group may be only a fragment of its pathway.
The model names genes by KEGG entries, such as lor:AYI71_03205. These are probably homologs, not this organism's own genes.

reaction | equation | compartment | EC | gene rule | PMID
3-Hydroxy-2-methylpropanoate:NAD+ oxidoreductase | (2R)-3-hydroxy-2-methylpropanoate + NAD ⇌ (2S)-2-methyl-3-oxopropanoate + NADH + H+ | cytosol | 1.1.1.31, 1.1.1.35 | lor:AYI71_03205 or lor:AYI71_00225 | -
(2S,3S)-3-hydroxy-2-methylbutanoyl-CoA:NAD+ oxidoreductase | 2-methyl-3-hydroxy-butyryl-CoA + NAD ⇌ 2-Methylacetoacetyl-CoA + NADH + H+ | cytosol | 1.1.1.178, 1.1.1.35 | lor:AYI71_00225 | -
(S)-3-Hydroxyisobutyryl-CoA hydro-lyase | Methacrylyl-CoA + H2O ⇌ (S)-3-Hydroxyisobutyryl-CoA | cytosol | 4.2.1.17 | dex:HWD60_13890 | -
Enoyl-Coa Hydratase, 3-Hydroxyisovaleryl-Coa Forming | Dimethylacryloyl-CoA + H2O ⇌ 3-Hydroxyisovaleryl-CoA | cytosol | 4.2.1.17 | dex:HWD60_13890 | -
Unsaturated Acyl-Coa Hydratase | 2-methyl-3-hydroxy-butyryl-CoA ⇌ Tiglyl-CoA + H2O | cytosol | 4.2.1.17 | dex:HWD60_13890 | -
3-methyl-2-oxobutanoate dehydrogenase, 4-Methyl-2-oxopentanoate transforming | 4MOP + TPP + H+ ⇌ 3-Methyl-1-hydroxybutyl-TPP + CO2 | cytosol | 1.2.4.4 | ara:Arad_3395 | -
3-methyl-2-oxobutanoate dehydrogenase, 3-Methyl-2-oxopentanoate transforming | 3MOP + TPP + H+ ⇌ 2-Methyl-1-hydroxybutyl-TPP + CO2 | cytosol | 1.2.4.4 | ara:Arad_3395 | -
3-methyl-2-oxobutanoate dehydrogenase, 2-Methyl-1-hydroxypropyl-ThPP transforming | 2-Methyl-1-hydroxypropyl-TPP + Lipoamide ⇌ TPP + S-(2-Methylpropionyl)-dihydrolipoamide | cytosol | 1.2.4.4 | ara:Arad_3395 | -
3-methyl-2-oxobutanoate dehydrogenase | TPP + H+ + 3-Methyl-2-oxobutanoate ⇌ CO2 + 2-Methyl-1-hydroxypropyl-TPP | cytosol | 1.2.4.4 | ara:Arad_3395 | -

Genes: ara:Arad_3395, lor:AYI71_03205, lor:AYI71_00225, dex:HWD60_13890

Subsystem: Valine, leucine and isoleucine degradation